Cardiolipin Biosynthesis CL(8:0/17:0/i-22:0/a-25:0) (SMP0224195)

Organism: Homo sapiens
Category: Metabolite Pathway / Metabolic

Description:
Cardiolipin (CL) is an important component of the inner mitochondrial membrane where it constitutes about 20% of the total lipid composition. It is essential for the optimal function of numerous enzymes that are involved in mitochondrial energy metabolism (Wikipedia). Cardiolipin biosynthesis occurs mainly in the mitochondria, but there also exists an alternative synthesis route for CDP-diacylglycerol that takes place in the endoplasmic reticulum. This second route may supplement this pathway. All membrane-localized enzymes are coloured dark green in the image. First, dihydroxyacetone phosphate (or glycerone phosphate) from glycolysis is used by the cytosolic enzyme glycerol-3-phosphate dehydrogenase [NAD(+)] to synthesize sn-glycerol 3-phosphate. Second, the mitochondrial outer membrane enzyme glycerol-3-phosphate acyltransferase esterifies an acyl-group to the sn-1 position of sn-glycerol 3-phosphate to form 1-acyl-sn-glycerol 3-phosphate (lysophosphatidic acid or LPA). Third, the enzyme 1-acyl-sn-glycerol-3-phosphate acyltransferase converts LPA into phosphatidic acid (PA or 1,2-diacyl-sn-glycerol 3-phosphate) by esterifying an acyl-group to the sn-2 position of the glycerol backbone. PA is then transferred to the inner mitochondrial membrane to continue cardiolipin synthesis. Fourth, magnesium-dependent phosphatidate cytidylyltransferase catalyzes the conversion of PA into CDP-diacylglycerol. Fifth, CDP-diacylglycerol--glycerol-3-phosphate 3-phosphatidyltransferase synthesizes phosphatidylglycerophosphate (PGP). Sixth, phosphatidylglycerophosphatase and protein-tyrosine phosphatase dephosphorylates PGP to form phosphatidylglycerol (PG). Last, cardiolipin synthase catalyzes the synthesis of cardiolipin by transferring a phosphatidyl group from a second CDP-diacylglycerol to PG. It requires a divalent metal cation cofactor.

Reactions among these elements:
1. Dihydroxyacetone phosphate + NADH => Glycerol 3-phosphate + NAD; enzyme: Glycerol-3-phosphate dehydrogenase [NAD(+)], cytoplasmic (GPD1)
2. Octanoyl-CoA + Glycerol 3-phosphate => Coenzyme A + LysoPA(8:0/0:0); enzyme: Glycerol-3-phosphate acyltransferase (GPAM)
3. LysoPA(8:0/0:0) + Heptadecanoyl-CoA => Coenzyme A + PA(8:0/17:0); enzyme: 1-Acyl-sn-glycerol-3-phosphate acyltransferase epsilon

Proteins:
Glycerol-3-phosphate dehydrogenase [NAD(+)], cytoplasmic (GPD1, P21695); 1-Acyl-sn-glycerol-3-phosphate acyltransferase epsilon (AGPAT5, Q9NUQ2); Phosphatidate cytidylyltransferase 2 (CDS2, O95674); CDP-diacylglycerol--glycerol-3-phosphate 3-phosphatidyltransferase, mitochondrial (PGS1, Q32NB8); Phosphatidylglycerophosphatase and protein-tyrosine phosphatase 1 (PTPMT1, Q8WUK0); Cardiolipin synthase (CRLS1, Q9UJA2); Glycerol-3-phosphate acyltransferase

Genes in the diagram:
GPAM

Metabolites:
CDP-DG(i-22:0/a-25:0); Coenzyme A; Cytidine monophosphate; Cytidine triphosphate; Dihydroxyacetone phosphate; Glycerol 3-phosphate; Heptadecanoyl-CoA; Hydrogen Ion; LysoPA(8:0/0:0); NAD; NADH; Octanoyl-CoA; PA(8:0/17:0); PG(16:0/16:0); Phosphate; Pyrophosphate; Water

References:
PMID 16678169, PMID 21173190, PMID 22409430, PMID 18238778, PMID 16460752, PMID 24549054, PMID 7772607, PMID 14702039, PMID 17974005